Path2Models BMID000000140793: Reactions with no subsystem (part 6 of 6)
Organism: Methylibium petroleiphilum (strain PM1)
843 reactions and 660 genes.

- polynucleotide <=> tRNA containing 5,6-dihydrouridine in the intracellular. MNXR63853_i, encoded by MetaCyc_GHBE_492_MONOMER or MetaCyc_GHBE_1939_MONOMER.
- protein polypeptide chain + Arg-tRNA(Arg) <=> tRNA(Arg) + a [protein]-L-arginine in the intracellular. MNXR61880_i (EC 2.3.2.8), encoded by MetaCyc_GHBE_1489_MONOMER.
- ATP + protein polypeptide chain <=> a phosphoprotein + ADP in the intracellular. ATP:protein phosphotransferase (EC 2.7.1.13, 2.7.11.1, 2.7.11.10, 2.7.11.11, 2.7.11.12, 2.7.11.13, 2.7.11.17, 2.7.11.21, 2.7.11.22, 2.7.11.24, 2.7.11.25, 2.7.11.30, 2.7.11.8, 2.7.11.9, 2.7.12.1, 2.7.12.2), encoded by MetaCyc_GHBE_69_MONOMER or MetaCyc_GHBE_154_MONOMER or MetaCyc_GHBE_224_MONOMER or MetaCyc_GHBE_2346_MONOMER or MetaCyc_GHBE_2740_MONOMER or MetaCyc_GHBE_3069_MONOMER or MetaCyc_GHBE_3197_MONOMER or MetaCyc_GHBE_3858_MONOMER or MetaCyc_GHBE_1043_MONOMER or MetaCyc_GHBE_1514_MONOMER or MetaCyc_GHBE_1568_MONOMER or MetaCyc_GHBE_2986_MONOMER or MetaCyc_GHBE_3006_MONOMER.
- a DNA containing 6-O-methylguanine + peptidyl-cysteine <=> DNA (without 6-O-methylguanine) + a protein-S-methyl-L-cysteine in the intracellular. MNXR61487_i (EC 2.1.1.63), encoded by MetaCyc_GHBE_2168_MONOMER or MetaCyc_GHBE_3798_MONOMER.
- H2O + 1-palmitoyl-2-linoleoyl-phosphatidylcholine <=> H(+) + palmitate + 2-18:2(9Z,12Z)-lysophosphatidylcholine in the intracellular. MNXR22144_i (EC 3.1.1.32), no gene assigned.
- H(+) + isobutyryl-CoA + FAD <=> H(+) + FADH2 + methylacrylyl-CoA in the intracellular. MNXR62024_i (EC 1.3.8.-), encoded by MetaCyc_GHBE_3399_MONOMER.
- H2O + methylacrylyl-CoA <=> 3-hydroxy-2-methylpropanoyl-CoA(4-) in the intracellular. MNXR62029_i (EC 4.2.1.17), encoded by MetaCyc_GHBE_3723_MONOMER or MetaCyc_GHBE_4117_MONOMER or MetaCyc_GHBE_420_MONOMER or MetaCyc_GHBE_605_MONOMER or MetaCyc_GHBE_890_MONOMER or MetaCyc_GHBE_902_MONOMER or MetaCyc_GHBE_993_MONOMER or MetaCyc_GHBE_1457_MONOMER or MetaCyc_GHBE_1973_MONOMER.
- H(+) + CoA + 3-hydroxy-2-isobutyrate <=> 3-hydroxy-2-methylpropanoyl-CoA(4-) + H2O in the intracellular. 3-Hydroxy-2-methylpropanoyl-CoA hydrolase (EC 3.1.2.4), encoded by MetaCyc_GHBE_605_MONOMER.
- 3 H2O + [DsrC] persulfide <=> HSO(3)(-) + a DsrC sulfur carrier protein in the intracellular. MNXR21790_i (EC 1.8.99.1), encoded by MetaCyc_GHBE_1525_MONOMER.
- a DsrC protein with an intramolecular disulfide bond + hydrogen sulfide <=> [DsrC] persulfide in the intracellular. MNXR37478_i, no gene assigned.
- (5-hydroxyindol-3-yl)acetaldehyde + L-cysteine zwitterion <=> 5-hydroxyindole thiazolidine carboxylate + H2O in the intracellular. MNXR21031_i, no gene assigned.
- H2O + a trans-2-enoyl-CoA <=> a (3R)-3-hydroxyacyl-CoA in the intracellular. MNXR22911_i (EC 4.2.1.119), encoded by MetaCyc_GHBE_3723_MONOMER.
- a cis-2-enoyl-CoA + H2O <=> a (3R)-3-hydroxyacyl-CoA in the intracellular. MNXR22956_i (EC 4.2.1.17), encoded by MetaCyc_GHBE_3723_MONOMER or MetaCyc_GHBE_4117_MONOMER or MetaCyc_GHBE_420_MONOMER or MetaCyc_GHBE_605_MONOMER or MetaCyc_GHBE_890_MONOMER or MetaCyc_GHBE_902_MONOMER or MetaCyc_GHBE_993_MONOMER or MetaCyc_GHBE_1457_MONOMER or MetaCyc_GHBE_1973_MONOMER.
- a cis-3-enoyl-CoA <=> a trans-2-enoyl-CoA in the intracellular. MNXR20332_i (EC 5.3.3.8), encoded by MetaCyc_GHBE_1797_MONOMER.
- H2O + cis-aconitate(3-) <=> D-threo-isocitrate(3-) in the intracellular. MNXR444_i (EC 4.2.1.3), encoded by MetaCyc_GHBE_1376_MONOMER or MetaCyc_GHBE_1381_MONOMER.
- citrate <=> D-threo-isocitrate(3-) in the intracellular. RXN-14047, encoded by MetaCyc_GHBE_1376_MONOMER or MetaCyc_GHBE_1381_MONOMER.
- H(+) + methanol + indole-3-acetate <=> methyl indole-3-acetate + H2O in the intracellular. MNXR21002_i (EC 3.1.1.1), encoded by MetaCyc_GHBE_54_MONOMER.
- H(+) + methanol + salicylate <=> methyl salicylate + H2O in the intracellular. MNXR24752_i (EC 3.1.1.1), encoded by MetaCyc_GHBE_54_MONOMER.
- H2O + methyl (-)-jasmonate <=> H(+) + methanol + jasmonate in the intracellular. MNXR62209_i (EC 3.1.1.1), encoded by MetaCyc_GHBE_54_MONOMER.
- 2 a biotinylated [BCCP monomer] <=> a biotinylated [BCCP dimer] in the intracellular. MNXR22800_i, no gene assigned.
- H(+) + phenol + sulfate <=> aryl sulfate + H2O in the intracellular. aryl-sulfate sulfohydrolase (EC 3.1.6.1), encoded by MetaCyc_GHBE_2712_MONOMER.
- isocitrate(3-) <=> citrate in the intracellular. citrate hydroxymutase (EC 4.2.1.3), encoded by Mpe_A1358 or Mpe_A1363.
- (2S)-2-isopropylmalate(2-) <=> (2R,3S)-3-isopropylmalate(2-) in the intracellular. 3-isopropylmalate dehydratase (EC 4.2.1.33), encoded by Mpe_A2164 or Mpe_A2163 or MetaCyc_GHBE_2192_MONOMER or MetaCyc_GHBE_2193_MONOMER.
- H2O + 1D-myo-inositol (2) monophosphate <=> myo-inositol + phosphate in the intracellular. MNXR63326_i, no gene assigned.
- H2O + myo-inositol monophosphate <=> myo-inositol + phosphate in the intracellular. MNXR37344_i (EC 3.1.3.25), encoded by MetaCyc_GHBE_2875_MONOMER.
- H2O + 1D-myo-inositol 6-phosphate(2-) <=> myo-inositol + phosphate in the intracellular. MNXR58022_i (EC 3.1.3.25), no gene assigned.
- myo-inositol + phosphate <=> 1D-myo-inositol (5)-monophosphate + H2O in the intracellular. MNXR62244_i (EC 3.1.3.25), no gene assigned.
- ADP + single-stranded DNA + phosphate <=> a supercoiled duplex DNA + ATP in the intracellular. MNXR63871_i, encoded by MetaCyc_GHBE_4066_MONOMER or MetaCyc_GHBE_4255_MONOMER or MetaCyc_GHBE_108_MONOMER or MetaCyc_GHBE_1153_MONOMER or MetaCyc_GHBE_1211_MONOMER or MetaCyc_GHBE_1539_MONOMER or MetaCyc_GHBE_3782_MONOMER.
- GlcNAc-1,6-anhMurNAc-L-Ala-γ-D-Glu-DAP-D-Ala + H2O <=> N-acetyl-β-D-glucosamine(anhydrous)-N-acetylmuramate + L-alanyl-gamma-D-glutamyl-meso-diaminopimelate-D-alanine in the intracellular. MNXR24228_i (EC 3.5.1.28), encoded by MetaCyc_GHBE_3252_MONOMER or MetaCyc_GHBE_2054_MONOMER.
- N-acetyl-beta-D-glucosamine + 1,6-anhydro-N-acetyl-beta-muramate <=> N-acetyl-β-D-glucosamine(anhydrous)-N-acetylmuramate + H2O in the intracellular. MNXR63890_i (EC 3.2.1.52), encoded by MetaCyc_GHBE_663_MONOMER.
- H2O + L-alanyl-gamma-D-glutamyl-meso-diaminopimelate-D-alanine <=> L-alanyl-gamma-D-glutamyl-meso-diaminopimelate + D-alanine zwitterion in the intracellular. MNXR26737_i (EC 3.4.17.13), encoded by MetaCyc_GHBE_1771_MONOMER.
- 4 H2O + 2 a peptidoglycan dimer (mycobacteria) <=> H(+) + a peptidoglycan with D,D cross-links (mycobacteria) + 4 D-alanine zwitterion + ω, mono-trans,octa-cis-decaprenyl diphosphate in the intracellular. MNXR21182_i, encoded by MetaCyc_GHBE_3151_MONOMER.
- 4 H2O + 2 a peptidoglycan dimer (mycobacteria) <=> H(+) + a peptidoglycan with L,D cross-links (mycobacteria) + 4 D-alanine zwitterion + ω, mono-trans,octa-cis-decaprenyl diphosphate in the intracellular. MNXR21181_i, no gene assigned.
- H(+) + ω, mono-trans,octa-cis-decaprenyl diphosphate + a peptidoglycan dimer (mycobacteria) <=> 2 N-acetylglucosamine--N-acetylmuramyl-(pentapeptide) pyrophosphoryl-decaprenol in the intracellular. MNXR21372_i (EC 2.4.1.-), encoded by MetaCyc_GHBE_3151_MONOMER.
- D-alanine zwitterion + N-Acetyl-D-glucosaminyl-N-acetylmuramoyl-L-Ala-D-glutamyl-6-carboxy-L-lysine <=> N-Acetyl-D-glucosaminyl-N-acetylmuramoyl-L-Ala-D-glutamyl-6-carboxy-L-lysyl-D-alanine + H2O in the intracellular. MNXR19855_i (EC 3.4.17.13), encoded by MetaCyc_GHBE_1771_MONOMER.
- H(+) + a peptidoglycan with D,D cross-link (E. faecium) + 4 D-alanine zwitterion + Undecaprenyl diphosphate <=> 2 a peptidoglycan dimer (E. faeciums) + 3 H2O in the intracellular. MNXR62358_i (EC 3.4.16.4), encoded by MetaCyc_GHBE_2126_MONOMER or MetaCyc_GHBE_301_MONOMER or MetaCyc_GHBE_312_MONOMER.
- H(+) + a peptidoglycan dimer (E. faeciums) + Undecaprenyl diphosphate <=> 2 N-acetylmuramoyl-L-alanyl-D-isoglutaminyl-N-(β-D-asparaginyl)-L-lysyl-D-alanyl-D-alanine-diphosphoundecaprenyl-N-acetylglucosamine in the intracellular. MNXR62357_i (EC 2.4.1.129), encoded by MetaCyc_GHBE_3151_MONOMER or MetaCyc_GHBE_80_MONOMER or MetaCyc_GHBE_462_MONOMER.
- a peptidoglycan dimer (meso-diaminopimelate containing) + 2 H2O <=> a peptidoglycan with D,D cross-links (meso-diaminopimelate containing) + 2 D-alanine zwitterion + Undecaprenyl diphosphate in the intracellular. MNXR62348_i (EC 3.4.16.4), encoded by MetaCyc_GHBE_2126_MONOMER or MetaCyc_GHBE_301_MONOMER or MetaCyc_GHBE_312_MONOMER.
- H(+) + a peptidoglycan with D,D cross-link (S. aureus) + 4 D-alanine zwitterion + Undecaprenyl diphosphate <=> 2 a peptidoglycan dimer (S. aureus) + 3 H2O in the intracellular. MNXR62278_i (EC 3.4.16.4), encoded by MetaCyc_GHBE_2126_MONOMER or MetaCyc_GHBE_301_MONOMER or MetaCyc_GHBE_312_MONOMER.
- H(+) + a peptidoglycan dimer (S. aureus) + Undecaprenyl diphosphate <=> 2 undecaprenyldiphospho-N-acetyl-(N-acetylglucosaminyl)muramoyl-L-alanyl-D-isoglutaminyl-(glycyl)5-L-lysyl-D-alanyl-D-alanine in the intracellular. MNXR62347_i (EC 2.4.1.129), encoded by MetaCyc_GHBE_3151_MONOMER or MetaCyc_GHBE_80_MONOMER or MetaCyc_GHBE_462_MONOMER.
- D-alanine zwitterion + a N-acetylglucosamine--N-acetylmuramyl-(tetrapeptide) pyrophosphoryl-undecaprenol <=> a lipid II + H2O in the intracellular. MNXR19851_i (EC 3.4.16.4), encoded by MetaCyc_GHBE_2126_MONOMER or MetaCyc_GHBE_301_MONOMER or MetaCyc_GHBE_312_MONOMER.
- undecaprenyldiphosphonato-N-acetyl-(N-acetylglucosaminyl)muramoyl-L-alanyl-gamma-D-glutamyl-L-lysyl-D-alanyl-D-alanine + peptidoglycan <=> peptidoglycan + Undecaprenyl diphosphate in the intracellular. MNXR61525_i (EC 2.4.1.129), encoded by MetaCyc_GHBE_3151_MONOMER or MetaCyc_GHBE_80_MONOMER or MetaCyc_GHBE_462_MONOMER.
- H(+) + a peptidoglycan dimer (meso-diaminopimelate containing) + Undecaprenyl diphosphate <=> 2 N-acetylmuramoyl-L-alanyl-D-glutamyl-meso-2,6-diaminopimelyl-D-alanyl-D-alanine-diphosphoundecaprenyl-N-acetylglucosamine in the intracellular. MNXR63920_i (EC 2.4.1.129), encoded by MetaCyc_GHBE_3151_MONOMER or MetaCyc_GHBE_80_MONOMER or MetaCyc_GHBE_462_MONOMER.
- H(+) + a peptidoglycan dimer (tetrapeptide) + Undecaprenyl diphosphate <=> 2 N-acetylmuramoyl-L-alanyl-D-isoglutaminyl-N-(β-D-asparaginyl)-L-lysyl-D-alanine-diphosphoundecaprenyl-N-acetylglucosamine in the intracellular. MNXR62355_i (EC 2.4.1.129), encoded by MetaCyc_GHBE_3151_MONOMER or MetaCyc_GHBE_80_MONOMER or MetaCyc_GHBE_462_MONOMER.
- an AP(apurinic or apyrimidinic) site created by glycosylic bond cleavage <=> a damaged DNA (purine or pyrimidine) in the intracellular. MNXR24139_i (EC 3.2.2.23), encoded by MetaCyc_GHBE_3271_MONOMER.
- double-stranded DNA <=> a 5'-phosphooligonucleotide in the intracellular. MNXR63859_i (EC 3.1.11.5), encoded by MetaCyc_GHBE_1297_MONOMER or MetaCyc_GHBE_1298_MONOMER.
- 2-Hydroxy-2,4-pentadienoate <=> (3Z)-2-oxopent-3-enoate in the intracellular. MNXR63002_i, no gene assigned.
- H(+) + 3-isopropenyl-6-oxoheptanoate <=> 7-hydroxy-4-isopropenyl-7-methyloxepan-2-one in the intracellular. MNXR24096_i (EC 1.14.13.105), no gene assigned.
- 2-acylglycerol <=> a monoacylglycerol in the intracellular. MNXR63184_i, no gene assigned.
- H2O + parathion-methyl <=> 2 H(+) + dimethylthiophosphate + 4-nitrophenolate in the intracellular. MNXR23433_i (EC 3.1.8.1), encoded by MetaCyc_GHBE_1395_MONOMER.
- H2O + Asn-tRNA(Asn) <=> 2 H(+) + L-asparagine zwitterion + tRNA(Asn) in the intracellular. MNXR62606_i (EC 3.1.1.29), encoded by MetaCyc_GHBE_3264_MONOMER.
- a 3' half-tRNA molecule with a hydroxyl on its 5' end <=> a ligated tRNA in the intracellular. MNXR24190_i (EC 6.5.1.-), encoded by MetaCyc_GHBE_1368_MONOMER.
- H(+) + an oxidized factor F420 + 5,10-methylenetetrahydromethanopterin(3-) <=> a reduced cofactor F420 + 5,10-(methanylylidene)tetrahydromethanopterin(2-) in the intracellular. MNXR19297_i (EC 1.5.99.9), encoded by MetaCyc_GHBE_2639_MONOMER.
- trehalose-trans-methoxy-mono-mycolate + phosphate <=> 6-O-trans-methoxy-mycolyl-trehalose-6-phosphate + H2O in the intracellular. MNXR24434_i (EC 3.1.3.12), encoded by MetaCyc_GHBE_3837_MONOMER.
- DNA combined with exogenous DNA to form a recombinational junction <=> resolution of recombinational junction formation of two intact strands in the intracellular. MNXR19655_i (EC 3.1.22.4), encoded by MetaCyc_GHBE_333_MONOMER or MetaCyc_GHBE_488_MONOMER.
- trehalose-cis-methoxy-mono-mycolate + phosphate <=> 6-O-cis-methoxy-mycolyl-trehalose-6-phosphate + H2O in the intracellular. MNXR24433_i (EC 3.1.3.12), encoded by MetaCyc_GHBE_3837_MONOMER.
- CMP + H2O <=> cytidine + phosphate in the intracellular. RXN-14026, encoded by MetaCyc_GHBE_3178_MONOMER or MetaCyc_GHBE_1265_MONOMER.
- trehalose-trans-keto-mono-mycolate + phosphate <=> 6-O-trans-keto-mycolyl-trehalose-6-phosphate + H2O in the intracellular. MNXR24436_i (EC 3.1.3.12), encoded by MetaCyc_GHBE_3837_MONOMER.
- H2O + adenosylcobalamin 5'-phosphate <=> adenosylcobalamin + phosphate in the intracellular. MNXR9339_i (EC 3.1.3.73), no gene assigned.
- alpha,alpha'-trehalose 6-mycolate + phosphate <=> 6-O-mycolyl-trehalose-6-phosphate + H2O in the intracellular. MNXR24432_i (EC 3.1.3.12), encoded by MetaCyc_GHBE_3837_MONOMER.
- trehalose-cis-keto-mono-mycolate + phosphate <=> 6-O-cis-keto-mycolyl-trehalose-6-phosphate + H2O in the intracellular. MNXR24435_i (EC 3.1.3.12), encoded by MetaCyc_GHBE_3837_MONOMER.
- ATP + cob(I)yrinate a,c-diamide <=> adenosylcob(III)yrinate a,c-diamide + triphosphate(4-) in the intracellular. MNXR62102_i (EC 2.5.1.17), encoded by MetaCyc_GHBE_4445_MONOMER or MetaCyc_GHBE_3818_MONOMER or MetaCyc_GHBE_4414_MONOMER.
- beta-D-glucose 1-phosphate(2-) <=> alpha-D-glucose 1-phosphate(2-) in the intracellular. MNXR37313_i, no gene assigned.
- phosphate + alpha-D-glucose <=> alpha-D-glucose 1-phosphate(2-) + alpha-D-glucose in the intracellular. MNXR63885_i (EC 2.4.1.1), encoded by MetaCyc_GHBE_224_MONOMER.
- H2O + alpha-maltotriose <=> beta-maltose + alpha-D-glucose in the intracellular. MNXR39720_i (EC 3.2.1.20), no gene assigned.
- beta-D-glucose + alpha-maltotetraose <=> alpha-maltotriose + beta-maltose in the intracellular. MNXR39730_i (EC 2.4.1.25), no gene assigned.
- alpha-maltotriose + alpha-D-glucose 1-phosphate(2-) <=> alpha-maltotetraose + phosphate in the intracellular. MNXR39737_i (EC 2.4.1.1), encoded by MetaCyc_GHBE_224_MONOMER.
- H2O + limit dextrin <=> alpha-maltotetraose + a debranched limit dextrin in the intracellular. MNXR63884_i (EC 3.2.1.33), no gene assigned.
- beta-D-glucose + a debranched limit dextrin <=> a limit dextrin with short branches + H2O in the intracellular. MNXR19762_i (EC 3.2.1.33), no gene assigned.
- limit dextrin <=> a limit dextrin with short branches in the intracellular. MNXR63669_i (EC 2.4.1.25), no gene assigned.
- alpha-D-glucose 1-phosphate(2-) <=> a debranched limit dextrin + phosphate in the intracellular. MNXR37839_i (EC 2.4.1.1), encoded by MetaCyc_GHBE_224_MONOMER.
- alpha-maltotetraose + alpha-D-glucose 1-phosphate(2-) <=> glycogen + phosphate in the intracellular. MNXR37145_i (EC 2.4.1.1), encoded by MetaCyc_GHBE_224_MONOMER.
- limit dextrin + alpha-D-glucose 1-phosphate(2-) <=> glycogen + phosphate in the intracellular. MNXR61973_i (EC 2.4.1.1), encoded by MetaCyc_GHBE_224_MONOMER.
- a linear malto-oligosaccharide + phosphate <=> a linear malto-oligosaccharide + alpha-D-glucose 1-phosphate(2-) in the intracellular. MNXR37560_i (EC 2.4.1.1), encoded by MetaCyc_GHBE_224_MONOMER.
- linear maltodextrin + phosphate <=> linear maltodextrin + alpha-D-glucose 1-phosphate(2-) in the intracellular. 1,4-alpha-D-Glucan:orthophosphate alpha-D-glucosyltransferase (EC 2.4.1.1), encoded by MetaCyc_GHBE_224_MONOMER.
- a long-linear glucan + phosphate <=> a long-linear glucan + alpha-D-glucose 1-phosphate(2-) in the intracellular. MNXR37629_i (EC 2.4.1.1), encoded by MetaCyc_GHBE_224_MONOMER.
- H(+) + alpha-D-galactose 1-phosphate(2-) + ADP <=> ATP + alpha-D-galactose in the intracellular. MNXR20373_i (EC 2.7.1.6), no gene assigned.
- beta-D-galactose <=> alpha-D-galactose in the intracellular. MNXR8754_i (EC 5.1.3.3, 5.1.3.-), encoded by MetaCyc_GHBE_3231_MONOMER.
- single-stranded DNA <=> a short RNA Segment in the intracellular. MNXR63873_i (EC 2.7.7.-), encoded by MetaCyc_GHBE_4256_MONOMER or MetaCyc_GHBE_2522_MONOMER.
- H(+) + UDP-N-acetylmuramoyl-L-alanyl-gamma-D-glutamyl-L-lysyl-D-alanyl-D-alanine(3-) + ADP + phosphate <=> ATP + D-alanyl-D-alanine + UDP-N-acetylmuramoyl-L-alanyl-D-gamma-glutamyl-L-lysine(3-) in the intracellular. MNXR26369_i (EC 6.3.2.10), encoded by MetaCyc_GHBE_464_MONOMER.
- a 3'-terminal unsaturated sugar + a 5'-phosphopolynucleotide <=> a DNA containing abasic site in the intracellular. MNXR20028_i (EC 4.2.99.18), encoded by MetaCyc_GHBE_2327_MONOMER.
- (6R)-5,10-methenyltetrahydrofolate + ADP + phosphate <=> (6S)-5-formyltetrahydrofolate(2-) + ATP in the intracellular. MNXR2316_i (EC 6.3.3.2), no gene assigned.
- (S)-methylmalonyl-CoA <=> (R)-methylmalonyl-CoA in the intracellular. MNXR62032_i (EC 5.1.99.1), encoded by MetaCyc_GHBE_1027_MONOMER.
- a tRNA pseudouridine38-40 <=> a tRNA uridine38-40 in the intracellular. MNXR48354_i (EC 5.4.99.12), encoded by MetaCyc_GHBE_2224_MONOMER.
- N(6)-acetyl-L-lysine zwitterion + a deacetylated histone <=> an acetylated histone in the intracellular. MNXR19964_i (EC 3.5.1.98), encoded by MetaCyc_GHBE_1259_MONOMER.
- theophylline <=> 1,3-dimethyluric acid in the intracellular. MNXR62800_i, no gene assigned.
- 3-methylxanthine <=> 3-methylurate in the intracellular. MNXR62801_i, no gene assigned.
- 1-methyluric acid <=> 1-methyl-7H-xanthine in the intracellular. MNXR62802_i, no gene assigned.
- a tRNA pseudouridine32 <=> a tRNA uridine32 in the intracellular. MNXR9193_i (EC 5.4.99.28), encoded by MetaCyc_GHBE_2030_MONOMER.
- a 23S rRNA pseudouridine2457 <=> a 23S rRNA uridine2457 in the intracellular. MNXR9197_i (EC 5.4.99.20), encoded by MetaCyc_GHBE_2030_MONOMER.
- peptidylproline (ω = 180) <=> peptidylproline (ω = 0) in the intracellular. MNXR49336_i (EC 5.2.1.8), encoded by MetaCyc_GHBE_1316_MONOMER or MetaCyc_GHBE_203_MONOMER or MetaCyc_GHBE_1726_MONOMER or MetaCyc_GHBE_1980_MONOMER or MetaCyc_GHBE_2241_MONOMER or MetaCyc_GHBE_2489_MONOMER or MetaCyc_GHBE_2490_MONOMER or MetaCyc_GHBE_2600_MONOMER or MetaCyc_GHBE_2727_MONOMER.
- a peptidoglycan polymer <=> a peptidoglycan polymer with GlcNAc end + a peptidoglycan polymer with 1,6-anhydromuropeptide end in the intracellular. MNXR24217_i (EC 3.2.1.-), encoded by MetaCyc_GHBE_1255_MONOMER or MetaCyc_GHBE_2562_MONOMER or MetaCyc_GHBE_3514_MONOMER.
- a pseudouridine2605 in 23S rRNA <=> a 23S rRNA uridine2605 in the intracellular. MNXR9199_i (EC 5.4.99.22), encoded by MetaCyc_GHBE_2028_MONOMER or MetaCyc_GHBE_2030_MONOMER.
- a 23S rRNA pseudouridine955/2504/2580 <=> a 23S rRNA uridine955/2504/2580 in the intracellular. MNXR21745_i (EC 5.4.99.24), encoded by MetaCyc_GHBE_665_MONOMER or MetaCyc_GHBE_2030_MONOMER.
- a 23S rRNA pseudouridine2604 <=> a uridine2604 in 23S rRNA in the intracellular. MNXR9198_i (EC 5.4.99.21), encoded by MetaCyc_GHBE_2030_MONOMER.
- a 23S rRNA pseudouridine1911/1915/1917 <=> a 23S rRNA uridine1911/1915/1917 in the intracellular. MNXR21744_i (EC 5.4.99.23), encoded by MetaCyc_GHBE_2030_MONOMER.
- a D-5-monosubstituted hydantoin <=> an L-5-monosubstituted hydantoin in the intracellular. D-5-monosubstituted-hydantoin racemase (EC 5.1.99.5), encoded by MetaCyc_GHBE_3415_MONOMER.
- L-5-benzyl-hydantoin <=> D-5-benzyl-hydantoin in the intracellular. MNXR63743_i, encoded by MetaCyc_GHBE_3415_MONOMER.
- H(+) + a purine diphosphate + adenosylcobinamide phosphate(1-) <=> a purine triphosphate + adenosylcobinamide in the intracellular. MNXR61609_i (EC 2.7.1.156), encoded by MetaCyc_GHBE_4410_MONOMER or MetaCyc_GHBE_2338_MONOMER.
- H(+) + adenosylcobinamide + ADP + phosphate <=> 1-amino-propan-2-ol + ATP + adenosylcobyrate in the intracellular. MNXR61842_i (EC 6.3.1.10), encoded by MetaCyc_GHBE_4415_MONOMER or MetaCyc_GHBE_1119_MONOMER.
- AMP + RNase II substrate with no poly-A tail <=> RNase II poly-A substrate mRNA in the intracellular. MNXR24324_i (EC 3.1.13.1), encoded by MetaCyc_GHBE_1360_MONOMER or MetaCyc_GHBE_2009_MONOMER.
- cleaved repressor LexA <=> repressor LexA in the intracellular. MNXR19906_i (EC 3.4.21.88), encoded by MetaCyc_GHBE_1888_MONOMER.
- H(+) + GMP(3-) + adenosylcobalamin 5'-phosphate <=> adenosylcobinamide-GDP + alpha-ribazole 5'-phosphate(2-) in the intracellular. MNXR11325_i (EC 2.7.8.26), encoded by MetaCyc_GHBE_4419_MONOMER or MetaCyc_GHBE_2332_MONOMER.
- an insertion sequence element IS30 <=> an insertion sequence IS30 with integrated transposon in the intracellular. MNXR24206_i (EC 2.7.7.-), encoded by MetaCyc_GHBE_4426_MONOMER or MetaCyc_GHBE_381_MONOMER or MetaCyc_GHBE_387_MONOMER or MetaCyc_GHBE_390_MONOMER or MetaCyc_GHBE_1485_MONOMER or MetaCyc_GHBE_1486_MONOMER or MetaCyc_GHBE_3032_MONOMER or MetaCyc_GHBE_3033_MONOMER or MetaCyc_GHBE_3341_MONOMER or MetaCyc_GHBE_3342_MONOMER.
- H2O + 3-trans,5-cis-tetradecadienoyl-CoA <=> H(+) + CoA + 3-trans,5-cis-tetradecadienoate in the intracellular. MNXR63918_i (EC 3.1.2.-), encoded by MetaCyc_GHBE_1837_MONOMER.
- H2O + a protein-L-tyrosine phosphate <=> a [protein]-L-tyrosine + phosphate in the intracellular. MNXR20666_i (EC 3.1.3.48), encoded by MetaCyc_GHBE_4452_MONOMER or MetaCyc_GHBE_2294_MONOMER.
- H(+) + ADP + a protein-L-tyrosine phosphate <=> ATP + a [protein]-L-tyrosine in the intracellular. MNXR19561_i (EC 2.7.10.1, 2.7.10.2), encoded by MetaCyc_GHBE_744_MONOMER or MetaCyc_GHBE_2765_MONOMER.
- glycolaldehyde + 2-amino-6-(hydroxymethyl)-7,8-dihydropteridin-4-ol <=> 7,8-dihydromonapterin in the intracellular. MNXR62226_i (EC 4.1.2.25), encoded by MetaCyc_GHBE_561_MONOMER or MetaCyc_GHBE_2645_MONOMER.
- H(+) + UDP-N-acetylmuramoyl-L-alanyl-D-gamma-glutamyl-meso-2,6-diaminoheptanedioate(4-) + ADP + phosphate <=> ATP + UDP-N-acetyl-alpha-D-muramate + L-Ala-D-Glu-meso-A2pm in the intracellular. MNXR56026_i (EC 6.3.2.-), encoded by MetaCyc_GHBE_3234_MONOMER.
- H2O + 1,6-anhydro-N-acetyl-beta-muramate + ATP <=> H(+) + N-acetyl-beta-muramate 6-phosphate + ADP in the intracellular. ATP:1,6-anhydro-N-acetylmuramate 6-phosphotransferase (EC 2.7.1.170), encoded by MetaCyc_GHBE_3189_MONOMER.
- H(+) + dTDP + alpha-D-FucNAc4-(1->4)-beta-D-ManNAcA-(1->4)-D-GlcNAc-undecaprenyl diphosphate <=> beta-D-ManNAcA-(1->4)-alpha-D-GlcNAc-1-diphospho-ditrans,octacis-undecaprenol + dTDP-4-acetamido-4,6-dideoxy-D-galactose in the intracellular. MNXR61951_i (EC 2.4.1.-), no gene assigned.
- a (R)-3-hydroxycerotoyl-[acp] <=> a trans-hexacos-2-enoyl-[acp] + H2O in the intracellular. MNXR20822_i (EC 2.3.1.-), no gene assigned.
- a 16S rRNA pseudouridine516 <=> a 16S rRNA uridine516 in the intracellular. MNXR9196_i (EC 5.4.99.19), encoded by MetaCyc_GHBE_3079_MONOMER.
- a (R)-3-hydroxylignoceroyl-[acp] <=> a trans-tetracos-2-enoyl-[acp] + H2O in the intracellular. MNXR24544_i (EC 2.3.1.-), no gene assigned.
- a (R)-3-hydroxyarachidoyl-[acp] <=> a trans-eicos-2-enoyl-[acp] + H2O in the intracellular. MNXR24494_i (EC 2.3.1.-), no gene assigned.
- a DNA segment <=> a DNA segment in reverse orientation in the intracellular. MNXR24194_i (EC 5.99.1.-), encoded by MetaCyc_GHBE_4060_MONOMER or MetaCyc_GHBE_75_MONOMER or MetaCyc_GHBE_1205_MONOMER or MetaCyc_GHBE_3018_MONOMER.
- a cis-Δ3-decenoyl-[acp] <=> a trans-Δ2-decenoyl-[acp] in the intracellular. MNXR20037_i (EC 5.3.3.14), no gene assigned.
- H(+) + guanosine 3',5'-bis(diphosphate) + AMP <=> ATP + GDP(2-) in the intracellular. MNXR55552_i (EC 2.7.6.5), encoded by MetaCyc_GHBE_1600_MONOMER.
- H2O + dGDP + an oxidized NrdH glutaredoxin-like protein <=> GDP(2-) + a reduced NrdH glutaredoxin-like protein in the intracellular. MNXR63988_i (EC 1.17.4.-), no gene assigned.
- CDP + an oxidized NrdH glutaredoxin-like protein <=> H2O + dCDP + a reduced NrdH glutaredoxin-like protein in the intracellular. MNXR62119_i (EC 1.17.4.-), no gene assigned.
- UDP + a reduced NrdH glutaredoxin-like protein <=> H2O + dUDP + an oxidized NrdH glutaredoxin-like protein in the intracellular. MNXR63986_i (EC 1.17.4.-), no gene assigned.
- H2O + dADP + an oxidized NrdH glutaredoxin-like protein <=> ADP + a reduced NrdH glutaredoxin-like protein in the intracellular. MNXR63987_i (EC 1.17.4.-), no gene assigned.
- beta-lactam + H2O <=> a substituted β-amino acid in the intracellular. beta-Lactamhydrolase (EC 3.5.2.6), encoded by MetaCyc_GHBE_2458_MONOMER or MetaCyc_GHBE_2954_MONOMER.
- cyclobutadipyrimidine <=> DNA-Adjacent-Pyrimidines in the intracellular. MNXR61929_i (EC 4.1.99.3), encoded by MetaCyc_GHBE_712_MONOMER.
- H(+) + serine zwitterion + phosphate <=> H(+) + O-phosphonatooxyserine(2-) + H2O in the intracellular. MNXR56429_i (EC 3.1.3.3), encoded by MetaCyc_GHBE_1590_MONOMER.
- H2O + an N-acetyl-D-galactosalaminyl-[glycoprotein] <=> Polysaccharide + N-acetyl-beta-D-galactosamine in the intracellular. MNXR62415_i (EC 3.2.1.52), encoded by MetaCyc_GHBE_663_MONOMER.
- H2O + beta-D-GlcpNAc-(1->4)-beta-D-GlcpNAc-(1->4)-beta-D-GlcpNAc <=> N-acetyl-D-glucosamine + N,N'-diacetylchitobiose in the intracellular. MNXR62645_i (EC 3.2.1.52), encoded by MetaCyc_GHBE_663_MONOMER.
- an N-acetyl-β-D-hexosaminide + H2O <=> an N-acetyl-β-D-hexosamine + A in the intracellular. MNXR61712_i (EC 3.2.1.52), encoded by MetaCyc_GHBE_663_MONOMER.
- 3-trans,5-cis-tetradecadienoyl-CoA <=> 2-trans,5-cis-tetradecadienoyl-CoA in the intracellular. MNXR63919_i, no gene assigned.
- H2O + 2-trans,5-cis-tetradecadienoyl-CoA <=> 3-hydroxy-5-cis-tetradecenoyl-CoA in the intracellular. MNXR24269_i, encoded by MetaCyc_GHBE_3723_MONOMER.
- a phosphorylated isocitrate dehydrogenase + ADP <=> an isocitrate dehydrogenase + ATP in the intracellular. MNXR20632_i (EC 2.7.11.5), encoded by MetaCyc_GHBE_3407_MONOMER.
- H2O + phosphatidylglycerophosphate (1-octadecenoyl(9Z), 2-palmitoyl) <=> phosphate + 1-18:1-2-16:0-phosphatidylglycerol in the intracellular. MNXR62919_i (EC 3.1.3.27), no gene assigned.
- H(+) + N-acetyl-D-glucosamine 6-phosphate + ADP <=> N-acetyl-beta-D-glucosamine + ATP in the intracellular. MNXR20567_i (EC 2.7.1.59), encoded by MetaCyc_GHBE_2108_MONOMER.
- a protein with oxidized disulfide bonds <=> a protein with reduced sulfide groups in the intracellular. MNXR20312_i, encoded by MetaCyc_GHBE_1586_MONOMER.
- H2O + an (S)-2-haloacid <=> (R)-2-hydroxyacid + halide in the intracellular. MNXR61477_i (EC 3.8.1.10, 3.8.1.2), encoded by MetaCyc_GHBE_1505_MONOMER or MetaCyc_GHBE_2819_MONOMER or MetaCyc_GHBE_158_MONOMER.
- H2O + salicyl-6-hydroxy-2-cyclohexene-on-oyl <=> H(+) + salicyl alcohol + 6-hydroxy-2-cyclohexen-one-carboxylate in the intracellular. MNXR22021_i (EC 3.1.1.1), encoded by MetaCyc_GHBE_54_MONOMER.
- H2O + benzyl-6-hydroxy-2-cyclohexene-on-oyl <=> H(+) + benzyl alcohol + 6-hydroxy-2-cyclohexen-one-carboxylate in the intracellular. MNXR22022_i (EC 3.1.1.1), encoded by MetaCyc_GHBE_54_MONOMER.
- S-methyl-5-thio-D-ribulose 1-phosphate(2-) <=> 1-methylthio-xylulose 5-phosphate: C6H11O7PS in the intracellular. RXN-14006, no gene assigned.
- a protein with correct disulfide bonds <=> a protein with incorrect disulfide bonds in the intracellular. MNXR20038_i (EC 5.3.4.1), encoded by MetaCyc_GHBE_4244_MONOMER or MetaCyc_GHBE_600_MONOMER.
- ATP + double-stranded DNA <=> a negatively supercoiled DNA + ADP + phosphate in the intracellular. MNXR61838_i (EC 5.99.1.3), encoded by MetaCyc_GHBE_3_MONOMER or MetaCyc_GHBE_2267_MONOMER or MetaCyc_GHBE_2589_MONOMER or MetaCyc_GHBE_2590_MONOMER.
- a negatively supercoiled DNA <=> a relaxed DNA in the intracellular. MNXR20040_i (EC 5.99.1.2), encoded by MetaCyc_GHBE_4299_MONOMER or MetaCyc_GHBE_265_MONOMER or MetaCyc_GHBE_2372_MONOMER.
- 3-methyladenine + a DNA containing a purinic site <=> a DNA with alkylated adenine + H2O in the intracellular. MNXR24216_i (EC 3.2.2.20), encoded by MetaCyc_GHBE_97_MONOMER.
- D-arabinose 5-phosphate <=> D-ribulose 5-phosphate(2-) in the intracellular. D-arabinose-5-phosphate aldose-ketose-isomerase (EC 5.3.1.13), encoded by MetaCyc_GHBE_3854_MONOMER.
- sedoheptulose 7-phosphate(2-) <=> D-glycero-D-manno-heptose 7-phosphate in the intracellular. D-glycero-beta-D-manno-heptose-7-phosphate aldose-ketose-isomerase (EC 5.3.1.28), encoded by MetaCyc_GHBE_3810_MONOMER.
- glycine + L-tyrosine zwitterion + L-aspartate(1-) + L-lysinium(1+) + L-threonine zwitterion + L-isoleucine zwitterion + L-leucine zwitterion + L-valine zwitterion + L-argininium(1+) + L-asparagine zwitterion + glutamate(1-) + L-glutamine zwitterion + L-proline + L-histidine zwitterion + L-alanine zwitterion + L-serine + L-cysteine zwitterion + L-methionine zwitterion + L-phenylalanine + L-tryptophan zwitterion + AMP + GMP(3-) + CMP + UMP(2-) + dAMP + dGMP(2-) + dCMP(2-) + dTMP + glycogen + ATP => ADP + phosphate + biomass in the biomass. BIOMASS_REACTION, no gene assigned.
- polypeptide <=> 2 polypeptide in the intracellular. MNXR19827_i (EC 3.4.11.-, 3.4.11.2, 3.4.21.-), encoded by MetaCyc_GHBE_2807_MONOMER or MetaCyc_GHBE_1139_MONOMER or MetaCyc_GHBE_2015_MONOMER.
- ATP + long chain polyphosphate <=> long chain polyphosphate + ADP in the intracellular. MNXR20651_i (EC 2.7.4.1), encoded by MetaCyc_GHBE_3045_MONOMER.
- H2O + long chain polyphosphate <=> long chain polyphosphate + phosphate in the intracellular. MNXR20341_i (EC 3.6.1.11), encoded by MetaCyc_GHBE_3043_MONOMER.